Post-synaptic neuron GSMM (SchroederLabWSU/ecMMU1868-TPS): Transport, extracellular (part 29 of 39)
Organism: Mus musculus
6163 reactions and 291 genes.

4283. Transport of HisLysVal, Extracellular (reversible)
   Proton [cytoplasm] + Histidyl-Lysyl-Valine [cytoplasm] + 3.47913 prot_Q14BA3 [cytoplasm] => Proton [extracellular] + Histidyl-Lysyl-Valine [extracellular]
   Genes: Slc15a1

4284. Transport of HisLysVal, Extracellular
   Proton [extracellular] + Histidyl-Lysyl-Valine [extracellular] + 0.33198 prot_Q8VEK9 [cytoplasm] => Proton [cytoplasm] + Histidyl-Lysyl-Valine [cytoplasm]
   Genes: Slc15a2

4285. Transport of HisLysVal, Extracellular (reversible)
   Proton [cytoplasm] + Histidyl-Lysyl-Valine [cytoplasm] + 0.33198 prot_Q8VEK9 [cytoplasm] => Proton [extracellular] + Histidyl-Lysyl-Valine [extracellular]
   Genes: Slc15a2

4286. Transport of HisMetGln, Extracellular
   Proton [extracellular] + Histidyl-Methionyl-Glutamine [extracellular] + 2.32226 prot_Q14BA3 [cytoplasm] => Proton [cytoplasm] + Histidyl-Methionyl-Glutamine [cytoplasm]
   Genes: Slc15a1

4287. Transport of HisMetGln, Extracellular (reversible)
   Proton [cytoplasm] + Histidyl-Methionyl-Glutamine [cytoplasm] + 2.32226 prot_Q14BA3 [cytoplasm] => Proton [extracellular] + Histidyl-Methionyl-Glutamine [extracellular]
   Genes: Slc15a1

4288. Transport of HisMetGln, Extracellular
   Proton [extracellular] + Histidyl-Methionyl-Glutamine [extracellular] + 0.154651 prot_Q8VEK9 [cytoplasm] => Proton [cytoplasm] + Histidyl-Methionyl-Glutamine [cytoplasm]
   Genes: Slc15a2

4289. Transport of HisMetGln, Extracellular (reversible)
   Proton [cytoplasm] + Histidyl-Methionyl-Glutamine [cytoplasm] + 0.154651 prot_Q8VEK9 [cytoplasm] => Proton [extracellular] + Histidyl-Methionyl-Glutamine [extracellular]
   Genes: Slc15a2

4290. Transport of HisMet, Extracellular
   Proton [extracellular] + Histidyl-Methionine [extracellular] + 2.27678 prot_Q14BA3 [cytoplasm] => Proton [cytoplasm] + Histidyl-Methionine [cytoplasm]
   Genes: Slc15a1

4291. Transport of HisMet, Extracellular (reversible)
   Proton [cytoplasm] + Histidyl-Methionine [cytoplasm] + 2.27678 prot_Q14BA3 [cytoplasm] => Proton [extracellular] + Histidyl-Methionine [extracellular]
   Genes: Slc15a1

4292. Transport of HisMet, Extracellular
   Proton [extracellular] + Histidyl-Methionine [extracellular] + 0.132659 prot_Q8VEK9 [cytoplasm] => Proton [cytoplasm] + Histidyl-Methionine [cytoplasm]
   Genes: Slc15a2

4293. Transport of HisMet, Extracellular (reversible)
   Proton [cytoplasm] + Histidyl-Methionine [cytoplasm] + 0.132659 prot_Q8VEK9 [cytoplasm] => Proton [extracellular] + Histidyl-Methionine [extracellular]
   Genes: Slc15a2

4294. Transport of HisPheArg, Extracellular
   Proton [extracellular] + Histidyl-Phenylalanyl-Arginine [extracellular] + 1.87094 prot_Q14BA3 [cytoplasm] => Proton [cytoplasm] + Histidyl-Phenylalanyl-Arginine [cytoplasm]
   Genes: Slc15a1

4295. Transport of HisPheArg, Extracellular (reversible)
   Proton [cytoplasm] + Histidyl-Phenylalanyl-Arginine [cytoplasm] + 1.87094 prot_Q14BA3 [cytoplasm] => Proton [extracellular] + Histidyl-Phenylalanyl-Arginine [extracellular]
   Genes: Slc15a1

4296. Transport of HisPheArg, Extracellular
   Proton [extracellular] + Histidyl-Phenylalanyl-Arginine [extracellular] + 0.133656 prot_Q8VEK9 [cytoplasm] => Proton [cytoplasm] + Histidyl-Phenylalanyl-Arginine [cytoplasm]
   Genes: Slc15a2

4297. Transport of HisPheArg, Extracellular (reversible)
   Proton [cytoplasm] + Histidyl-Phenylalanyl-Arginine [cytoplasm] + 0.133656 prot_Q8VEK9 [cytoplasm] => Proton [extracellular] + Histidyl-Phenylalanyl-Arginine [extracellular]
   Genes: Slc15a2

4298. Transport of HisProLys, Extracellular
   Proton [extracellular] + Histidyl-Prolyl-Lysine [extracellular] + 3.37126 prot_Q14BA3 [cytoplasm] => Proton [cytoplasm] + Histidyl-Prolyl-Lysine [cytoplasm]
   Genes: Slc15a1

4299. Transport of HisProLys, Extracellular (reversible)
   Proton [cytoplasm] + Histidyl-Prolyl-Lysine [cytoplasm] + 3.37126 prot_Q14BA3 [cytoplasm] => Proton [extracellular] + Histidyl-Prolyl-Lysine [extracellular]
   Genes: Slc15a1

4300. Transport of HisProLys, Extracellular
   Proton [extracellular] + Histidyl-Prolyl-Lysine [extracellular] + 0.206331 prot_Q8VEK9 [cytoplasm] => Proton [cytoplasm] + Histidyl-Prolyl-Lysine [cytoplasm]
   Genes: Slc15a2

4301. Transport of HisProLys, Extracellular (reversible)
   Proton [cytoplasm] + Histidyl-Prolyl-Lysine [cytoplasm] + 0.206331 prot_Q8VEK9 [cytoplasm] => Proton [extracellular] + Histidyl-Prolyl-Lysine [extracellular]
   Genes: Slc15a2

4302. Transport of HisTrpHis, Extracellular
   Proton [extracellular] + Histidyl-Tryptophanyl-Histidine [extracellular] + 5.61798 prot_Q14BA3 [cytoplasm] => Proton [cytoplasm] + Histidyl-Tryptophanyl-Histidine [cytoplasm]
   Genes: Slc15a1

4303. Transport of HisTrpHis, Extracellular (reversible)
   Proton [cytoplasm] + Histidyl-Tryptophanyl-Histidine [cytoplasm] + 5.61798 prot_Q14BA3 [cytoplasm] => Proton [extracellular] + Histidyl-Tryptophanyl-Histidine [extracellular]
   Genes: Slc15a1

4304. Transport of HisTrpHis, Extracellular
   Proton [extracellular] + Histidyl-Tryptophanyl-Histidine [extracellular] + 0.42283 prot_Q8VEK9 [cytoplasm] => Proton [cytoplasm] + Histidyl-Tryptophanyl-Histidine [cytoplasm]
   Genes: Slc15a2

4305. Transport of HisTrpHis, Extracellular (reversible)
   Proton [cytoplasm] + Histidyl-Tryptophanyl-Histidine [cytoplasm] + 0.42283 prot_Q8VEK9 [cytoplasm] => Proton [extracellular] + Histidyl-Tryptophanyl-Histidine [extracellular]
   Genes: Slc15a2

4306. Transport of Homocitrulline
   Homocitrulline [cytoplasm] => Homocitrulline [extracellular]

4307. Transport of Homocitrulline (reversible)
   Homocitrulline [extracellular] => Homocitrulline [cytoplasm]

4308. HMR 0019
   0.0001 Pooled cholesterol ester [extracellular] + 0.560658 prot_F7C5U2 [cytoplasm] => 0.0001 Pooled cholesterol ester [lysosome]
   Genes: Scarb1

4309. HMR 0164
   Valeric Acid [extracellular] + 5.08536 prot_E9Q9W4 [cytoplasm] => Valeric Acid [cytoplasm]
   Genes: Slc27a6

4310. HMR 0164 (reversible)
   Valeric Acid [cytoplasm] + 5.08536 prot_E9Q9W4 [cytoplasm] => Valeric Acid [extracellular]
   Genes: Slc27a6

4311. HMR 0164
   Valeric Acid [extracellular] + 2.97596 prot_Q91VE0 [cytoplasm] => Valeric Acid [cytoplasm]
   Genes: Slc27a4

4312. HMR 0164 (reversible)
   Valeric Acid [cytoplasm] + 2.97596 prot_Q91VE0 [cytoplasm] => Valeric Acid [extracellular]
   Genes: Slc27a4

4313. HMR 0164
   Valeric Acid [extracellular] + 48.6565 prot_P51162 [cytoplasm] => Valeric Acid [cytoplasm]
   Genes: Fabp6

4314. HMR 0164 (reversible)
   Valeric Acid [cytoplasm] + 48.6565 prot_P51162 [cytoplasm] => Valeric Acid [extracellular]
   Genes: Fabp6

4315. HMR 0164
   Valeric Acid [extracellular] + 1.01493 prot_Q542H7 [cytoplasm] => Valeric Acid [cytoplasm]
   Genes: Fabp4

4316. HMR 0164 (reversible)
   Valeric Acid [cytoplasm] + 1.01493 prot_Q542H7 [cytoplasm] => Valeric Acid [extracellular]
   Genes: Fabp4

4317. HMR 0164
   Valeric Acid [extracellular] + 35.6164 prot_Q9DAK4 [cytoplasm] => Valeric Acid [cytoplasm]
   Genes: Fabp12

4318. HMR 0164 (reversible)
   Valeric Acid [cytoplasm] + 35.6164 prot_Q9DAK4 [cytoplasm] => Valeric Acid [extracellular]
   Genes: Fabp12

4319. HMR 0164
   Valeric Acid [extracellular] + 0.105804 prot_A0A0A6YXB9 [cytoplasm] => Valeric Acid [cytoplasm]
   Genes: Fabp9

4320. HMR 0164 (reversible)
   Valeric Acid [cytoplasm] + 0.105804 prot_A0A0A6YXB9 [cytoplasm] => Valeric Acid [extracellular]
   Genes: Fabp9

4321. HMR 0164
   Valeric Acid [extracellular] + 63.2318 prot_Q5EBJ0 [cytoplasm] => Valeric Acid [cytoplasm]
   Genes: Fabp3

4322. HMR 0164 (reversible)
   Valeric Acid [cytoplasm] + 63.2318 prot_Q5EBJ0 [cytoplasm] => Valeric Acid [extracellular]
   Genes: Fabp3

4323. HMR 0164
   Valeric Acid [extracellular] + 532.612 prot_Q3TN26 [cytoplasm] => Valeric Acid [cytoplasm]
   Genes: Slc27a1

4324. HMR 0164 (reversible)
   Valeric Acid [cytoplasm] + 532.612 prot_Q3TN26 [cytoplasm] => Valeric Acid [extracellular]
   Genes: Slc27a1

4325. HMR 0164
   Valeric Acid [extracellular] + 78.2964 prot_A0A0G2JFB7 [cytoplasm] => Valeric Acid [cytoplasm]
   Genes: Cd36

4326. HMR 0164 (reversible)
   Valeric Acid [cytoplasm] + 78.2964 prot_A0A0G2JFB7 [cytoplasm] => Valeric Acid [extracellular]
   Genes: Cd36

4327. HMR 0164
   Valeric Acid [extracellular] + 30.0802 prot_O88561 [cytoplasm] => Valeric Acid [cytoplasm]
   Genes: Slc27a3

4328. HMR 0164 (reversible)
   Valeric Acid [cytoplasm] + 30.0802 prot_O88561 [cytoplasm] => Valeric Acid [extracellular]
   Genes: Slc27a3

4329. HMR 0164
   Valeric Acid [extracellular] + 0.0174222 prot_P55050 [cytoplasm] => Valeric Acid [cytoplasm]
   Genes: Fabp2

4330. HMR 0164 (reversible)
   Valeric Acid [cytoplasm] + 0.0174222 prot_P55050 [cytoplasm] => Valeric Acid [extracellular]
   Genes: Fabp2

4331. HMR 0164
   Valeric Acid [extracellular] + 23.6393 prot_P12710 [cytoplasm] => Valeric Acid [cytoplasm]
   Genes: Fabp1

4332. HMR 0164 (reversible)
   Valeric Acid [cytoplasm] + 23.6393 prot_P12710 [cytoplasm] => Valeric Acid [extracellular]
   Genes: Fabp1

4333. HMR 0164
   Valeric Acid [extracellular] + 40.934 prot_E9Q0H6 [cytoplasm] => Valeric Acid [cytoplasm]
   Genes: Fabp7

4334. HMR 0164 (reversible)
   Valeric Acid [cytoplasm] + 40.934 prot_E9Q0H6 [cytoplasm] => Valeric Acid [extracellular]
   Genes: Fabp7

4335. HMR 0164
   Valeric Acid [extracellular] + 32.7138 prot_Q3TLH6 [cytoplasm] => Valeric Acid [cytoplasm]
   Genes: Fabp5

4336. HMR 0164 (reversible)
   Valeric Acid [cytoplasm] + 32.7138 prot_Q3TLH6 [cytoplasm] => Valeric Acid [extracellular]
   Genes: Fabp5

4337. HMR 0167
   Caproic Acid [extracellular] + 4.37955 prot_E9Q9W4 [cytoplasm] => Caproic Acid [cytoplasm]
   Genes: Slc27a6

4338. HMR 0167 (reversible)
   Caproic Acid [cytoplasm] + 4.37955 prot_E9Q9W4 [cytoplasm] => Caproic Acid [extracellular]
   Genes: Slc27a6

4339. HMR 0167
   Caproic Acid [extracellular] + 2.61448 prot_Q91VE0 [cytoplasm] => Caproic Acid [cytoplasm]
   Genes: Slc27a4

4340. HMR 0167 (reversible)
   Caproic Acid [cytoplasm] + 2.61448 prot_Q91VE0 [cytoplasm] => Caproic Acid [extracellular]
   Genes: Slc27a4

4341. HMR 0167
   Caproic Acid [extracellular] + 43.2211 prot_P51162 [cytoplasm] => Caproic Acid [cytoplasm]
   Genes: Fabp6

4342. HMR 0167 (reversible)
   Caproic Acid [cytoplasm] + 43.2211 prot_P51162 [cytoplasm] => Caproic Acid [extracellular]
   Genes: Fabp6

4343. HMR 0167
   Caproic Acid [extracellular] + 0.879766 prot_Q542H7 [cytoplasm] => Caproic Acid [cytoplasm]
   Genes: Fabp4

4344. HMR 0167 (reversible)
   Caproic Acid [cytoplasm] + 0.879766 prot_Q542H7 [cytoplasm] => Caproic Acid [extracellular]
   Genes: Fabp4

4345. HMR 0167
   Caproic Acid [extracellular] + 27.8874 prot_Q9DAK4 [cytoplasm] => Caproic Acid [cytoplasm]
   Genes: Fabp12

4346. HMR 0167 (reversible)
   Caproic Acid [cytoplasm] + 27.8874 prot_Q9DAK4 [cytoplasm] => Caproic Acid [extracellular]
   Genes: Fabp12

4347. HMR 0167
   Caproic Acid [extracellular] + 0.0898919 prot_A0A0A6YXB9 [cytoplasm] => Caproic Acid [cytoplasm]
   Genes: Fabp9

4348. HMR 0167 (reversible)
   Caproic Acid [cytoplasm] + 0.0898919 prot_A0A0A6YXB9 [cytoplasm] => Caproic Acid [extracellular]
   Genes: Fabp9

4349. HMR 0167
   Caproic Acid [extracellular] + 56.1581 prot_Q5EBJ0 [cytoplasm] => Caproic Acid [cytoplasm]
   Genes: Fabp3

4350. HMR 0167 (reversible)
   Caproic Acid [cytoplasm] + 56.1581 prot_Q5EBJ0 [cytoplasm] => Caproic Acid [extracellular]
   Genes: Fabp3

4351. HMR 0167
   Caproic Acid [extracellular] + 476.063 prot_Q3TN26 [cytoplasm] => Caproic Acid [cytoplasm]
   Genes: Slc27a1

4352. HMR 0167 (reversible)
   Caproic Acid [cytoplasm] + 476.063 prot_Q3TN26 [cytoplasm] => Caproic Acid [extracellular]
   Genes: Slc27a1

4353. HMR 0167
   Caproic Acid [extracellular] + 69.8896 prot_A0A0G2JFB7 [cytoplasm] => Caproic Acid [cytoplasm]
   Genes: Cd36

4354. HMR 0167 (reversible)
   Caproic Acid [cytoplasm] + 69.8896 prot_A0A0G2JFB7 [cytoplasm] => Caproic Acid [extracellular]
   Genes: Cd36

4355. HMR 0167
   Caproic Acid [extracellular] + 26.3222 prot_O88561 [cytoplasm] => Caproic Acid [cytoplasm]
   Genes: Slc27a3

4356. HMR 0167 (reversible)
   Caproic Acid [cytoplasm] + 26.3222 prot_O88561 [cytoplasm] => Caproic Acid [extracellular]
   Genes: Slc27a3

4357. HMR 0167
   Caproic Acid [extracellular] + 0.0164634 prot_P55050 [cytoplasm] => Caproic Acid [cytoplasm]
   Genes: Fabp2

4358. HMR 0167 (reversible)
   Caproic Acid [cytoplasm] + 0.0164634 prot_P55050 [cytoplasm] => Caproic Acid [extracellular]
   Genes: Fabp2

4359. HMR 0167
   Caproic Acid [extracellular] + 20.5677 prot_P12710 [cytoplasm] => Caproic Acid [cytoplasm]
   Genes: Fabp1

4360. HMR 0167 (reversible)
   Caproic Acid [cytoplasm] + 20.5677 prot_P12710 [cytoplasm] => Caproic Acid [extracellular]
   Genes: Fabp1

4361. HMR 0167
   Caproic Acid [extracellular] + 36.5921 prot_E9Q0H6 [cytoplasm] => Caproic Acid [cytoplasm]
   Genes: Fabp7

4362. HMR 0167 (reversible)
   Caproic Acid [cytoplasm] + 36.5921 prot_E9Q0H6 [cytoplasm] => Caproic Acid [extracellular]
   Genes: Fabp7

4363. HMR 0167
   Caproic Acid [extracellular] + 29.8818 prot_Q3TLH6 [cytoplasm] => Caproic Acid [cytoplasm]
   Genes: Fabp5

4364. HMR 0167 (reversible)
   Caproic Acid [cytoplasm] + 29.8818 prot_Q3TLH6 [cytoplasm] => Caproic Acid [extracellular]
   Genes: Fabp5

4365. HMR 0170
   Heptylic Acid [extracellular] + 3.28395 prot_E9Q9W4 [cytoplasm] => Heptylic Acid [cytoplasm]
   Genes: Slc27a6

4366. HMR 0170 (reversible)
   Heptylic Acid [cytoplasm] + 3.28395 prot_E9Q9W4 [cytoplasm] => Heptylic Acid [extracellular]
   Genes: Slc27a6

4367. HMR 0170
   Heptylic Acid [extracellular] + 2.57596 prot_Q91VE0 [cytoplasm] => Heptylic Acid [cytoplasm]
   Genes: Slc27a4

4368. HMR 0170 (reversible)
   Heptylic Acid [cytoplasm] + 2.57596 prot_Q91VE0 [cytoplasm] => Heptylic Acid [extracellular]
   Genes: Slc27a4

4369. HMR 0170
   Heptylic Acid [extracellular] + 37.1894 prot_P51162 [cytoplasm] => Heptylic Acid [cytoplasm]
   Genes: Fabp6

4370. HMR 0170 (reversible)
   Heptylic Acid [cytoplasm] + 37.1894 prot_P51162 [cytoplasm] => Heptylic Acid [extracellular]
   Genes: Fabp6

4371. HMR 0170
   Heptylic Acid [extracellular] + 0.841385 prot_Q542H7 [cytoplasm] => Heptylic Acid [cytoplasm]
   Genes: Fabp4

4372. HMR 0170 (reversible)
   Heptylic Acid [cytoplasm] + 0.841385 prot_Q542H7 [cytoplasm] => Heptylic Acid [extracellular]
   Genes: Fabp4

4373. HMR 0170
   Heptylic Acid [extracellular] + 21.8404 prot_Q9DAK4 [cytoplasm] => Heptylic Acid [cytoplasm]
   Genes: Fabp12

4374. HMR 0170 (reversible)
   Heptylic Acid [cytoplasm] + 21.8404 prot_Q9DAK4 [cytoplasm] => Heptylic Acid [extracellular]
   Genes: Fabp12

4375. HMR 0170
   Heptylic Acid [extracellular] + 0.0745322 prot_A0A0A6YXB9 [cytoplasm] => Heptylic Acid [cytoplasm]
   Genes: Fabp9

4376. HMR 0170 (reversible)
   Heptylic Acid [cytoplasm] + 0.0745322 prot_A0A0A6YXB9 [cytoplasm] => Heptylic Acid [extracellular]
   Genes: Fabp9

4377. HMR 0170
   Heptylic Acid [extracellular] + 47.9207 prot_Q5EBJ0 [cytoplasm] => Heptylic Acid [cytoplasm]
   Genes: Fabp3

4378. HMR 0170 (reversible)
   Heptylic Acid [cytoplasm] + 47.9207 prot_Q5EBJ0 [cytoplasm] => Heptylic Acid [extracellular]
   Genes: Fabp3

4379. HMR 0170
   Heptylic Acid [extracellular] + 405.054 prot_Q3TN26 [cytoplasm] => Heptylic Acid [cytoplasm]
   Genes: Slc27a1

4380. HMR 0170 (reversible)
   Heptylic Acid [cytoplasm] + 405.054 prot_Q3TN26 [cytoplasm] => Heptylic Acid [extracellular]
   Genes: Slc27a1

4381. HMR 0170
   Heptylic Acid [extracellular] + 60.487 prot_A0A0G2JFB7 [cytoplasm] => Heptylic Acid [cytoplasm]
   Genes: Cd36

4382. HMR 0170 (reversible)
   Heptylic Acid [cytoplasm] + 60.487 prot_A0A0G2JFB7 [cytoplasm] => Heptylic Acid [extracellular]
   Genes: Cd36

4383. HMR 0170
   Heptylic Acid [extracellular] + 21.6123 prot_O88561 [cytoplasm] => Heptylic Acid [cytoplasm]
   Genes: Slc27a3

4384. HMR 0170 (reversible)
   Heptylic Acid [cytoplasm] + 21.6123 prot_O88561 [cytoplasm] => Heptylic Acid [extracellular]
   Genes: Slc27a3

4385. HMR 0170
   Heptylic Acid [extracellular] + 0.0160737 prot_P55050 [cytoplasm] => Heptylic Acid [cytoplasm]
   Genes: Fabp2

4386. HMR 0170 (reversible)
   Heptylic Acid [cytoplasm] + 0.0160737 prot_P55050 [cytoplasm] => Heptylic Acid [extracellular]
   Genes: Fabp2

4387. HMR 0170
   Heptylic Acid [extracellular] + 16.4816 prot_P12710 [cytoplasm] => Heptylic Acid [cytoplasm]
   Genes: Fabp1

4388. HMR 0170 (reversible)
   Heptylic Acid [cytoplasm] + 16.4816 prot_P12710 [cytoplasm] => Heptylic Acid [extracellular]
   Genes: Fabp1

4389. HMR 0170
   Heptylic Acid [extracellular] + 32.0463 prot_E9Q0H6 [cytoplasm] => Heptylic Acid [cytoplasm]
   Genes: Fabp7

4390. HMR 0170 (reversible)
   Heptylic Acid [cytoplasm] + 32.0463 prot_E9Q0H6 [cytoplasm] => Heptylic Acid [extracellular]
   Genes: Fabp7

4391. HMR 0170
   Heptylic Acid [extracellular] + 26.5352 prot_Q3TLH6 [cytoplasm] => Heptylic Acid [cytoplasm]
   Genes: Fabp5

4392. HMR 0170 (reversible)
   Heptylic Acid [cytoplasm] + 26.5352 prot_Q3TLH6 [cytoplasm] => Heptylic Acid [extracellular]
   Genes: Fabp5

4393. HMR 0176
   Nonanoic Acid [extracellular] + 2.22847 prot_E9Q9W4 [cytoplasm] => Nonanoic Acid [cytoplasm]
   Genes: Slc27a6

4394. HMR 0176 (reversible)
   Nonanoic Acid [cytoplasm] + 2.22847 prot_E9Q9W4 [cytoplasm] => Nonanoic Acid [extracellular]
   Genes: Slc27a6

4395. HMR 0176
   Nonanoic Acid [extracellular] + 2.55213 prot_Q91VE0 [cytoplasm] => Nonanoic Acid [cytoplasm]
   Genes: Slc27a4

4396. HMR 0176 (reversible)
   Nonanoic Acid [cytoplasm] + 2.55213 prot_Q91VE0 [cytoplasm] => Nonanoic Acid [extracellular]
   Genes: Slc27a4

4397. HMR 0176
   Nonanoic Acid [extracellular] + 30.2321 prot_P51162 [cytoplasm] => Nonanoic Acid [cytoplasm]
   Genes: Fabp6

4398. HMR 0176 (reversible)
   Nonanoic Acid [cytoplasm] + 30.2321 prot_P51162 [cytoplasm] => Nonanoic Acid [extracellular]
   Genes: Fabp6

4399. HMR 0176
   Nonanoic Acid [extracellular] + 0.852026 prot_Q542H7 [cytoplasm] => Nonanoic Acid [cytoplasm]
   Genes: Fabp4

4400. HMR 0176 (reversible)
   Nonanoic Acid [cytoplasm] + 0.852026 prot_Q542H7 [cytoplasm] => Nonanoic Acid [extracellular]
   Genes: Fabp4

4401. HMR 0176
   Nonanoic Acid [extracellular] + 16.898 prot_Q9DAK4 [cytoplasm] => Nonanoic Acid [cytoplasm]
   Genes: Fabp12

4402. HMR 0176 (reversible)
   Nonanoic Acid [cytoplasm] + 16.898 prot_Q9DAK4 [cytoplasm] => Nonanoic Acid [extracellular]
   Genes: Fabp12

4403. HMR 0176
   Nonanoic Acid [extracellular] + 0.072514 prot_A0A0A6YXB9 [cytoplasm] => Nonanoic Acid [cytoplasm]
   Genes: Fabp9

4404. HMR 0176 (reversible)
   Nonanoic Acid [cytoplasm] + 0.072514 prot_A0A0A6YXB9 [cytoplasm] => Nonanoic Acid [extracellular]
   Genes: Fabp9

4405. HMR 0176
   Nonanoic Acid [extracellular] + 38.4709 prot_Q5EBJ0 [cytoplasm] => Nonanoic Acid [cytoplasm]
   Genes: Fabp3

4406. HMR 0176 (reversible)
   Nonanoic Acid [cytoplasm] + 38.4709 prot_Q5EBJ0 [cytoplasm] => Nonanoic Acid [extracellular]
   Genes: Fabp3

4407. HMR 0176
   Nonanoic Acid [extracellular] + 323.499 prot_Q3TN26 [cytoplasm] => Nonanoic Acid [cytoplasm]
   Genes: Slc27a1

4408. HMR 0176 (reversible)
   Nonanoic Acid [cytoplasm] + 323.499 prot_Q3TN26 [cytoplasm] => Nonanoic Acid [extracellular]
   Genes: Slc27a1

4409. HMR 0176
   Nonanoic Acid [extracellular] + 49.5018 prot_A0A0G2JFB7 [cytoplasm] => Nonanoic Acid [cytoplasm]
   Genes: Cd36

4410. HMR 0176 (reversible)
   Nonanoic Acid [cytoplasm] + 49.5018 prot_A0A0G2JFB7 [cytoplasm] => Nonanoic Acid [extracellular]
   Genes: Cd36

4411. HMR 0176
   Nonanoic Acid [extracellular] + 13.6027 prot_O88561 [cytoplasm] => Nonanoic Acid [cytoplasm]
   Genes: Slc27a3

4412. HMR 0176 (reversible)
   Nonanoic Acid [cytoplasm] + 13.6027 prot_O88561 [cytoplasm] => Nonanoic Acid [extracellular]
   Genes: Slc27a3

4413. HMR 0176
   Nonanoic Acid [extracellular] + 0.0153665 prot_P55050 [cytoplasm] => Nonanoic Acid [cytoplasm]
   Genes: Fabp2

4414. HMR 0176 (reversible)
   Nonanoic Acid [cytoplasm] + 0.0153665 prot_P55050 [cytoplasm] => Nonanoic Acid [extracellular]
   Genes: Fabp2

4415. HMR 0176
   Nonanoic Acid [extracellular] + 10.9105 prot_P12710 [cytoplasm] => Nonanoic Acid [cytoplasm]
   Genes: Fabp1

4416. HMR 0176 (reversible)
   Nonanoic Acid [cytoplasm] + 10.9105 prot_P12710 [cytoplasm] => Nonanoic Acid [extracellular]
   Genes: Fabp1

4417. HMR 0176
   Nonanoic Acid [extracellular] + 26.6357 prot_E9Q0H6 [cytoplasm] => Nonanoic Acid [cytoplasm]
   Genes: Fabp7

4418. HMR 0176 (reversible)
   Nonanoic Acid [cytoplasm] + 26.6357 prot_E9Q0H6 [cytoplasm] => Nonanoic Acid [extracellular]
   Genes: Fabp7

4419. HMR 0176
   Nonanoic Acid [extracellular] + 22.5206 prot_Q3TLH6 [cytoplasm] => Nonanoic Acid [cytoplasm]
   Genes: Fabp5

4420. HMR 0176 (reversible)
   Nonanoic Acid [cytoplasm] + 22.5206 prot_Q3TLH6 [cytoplasm] => Nonanoic Acid [extracellular]
   Genes: Fabp5

4421. HMR 0183
   Undecylic Acid [extracellular] + 1.84948 prot_E9Q9W4 [cytoplasm] => Undecylic Acid [cytoplasm]
   Genes: Slc27a6

4422. HMR 0183 (reversible)
   Undecylic Acid [cytoplasm] + 1.84948 prot_E9Q9W4 [cytoplasm] => Undecylic Acid [extracellular]
   Genes: Slc27a6

4423. HMR 0183
   Undecylic Acid [extracellular] + 2.51576 prot_Q91VE0 [cytoplasm] => Undecylic Acid [cytoplasm]
   Genes: Slc27a4

4424. HMR 0183 (reversible)
   Undecylic Acid [cytoplasm] + 2.51576 prot_Q91VE0 [cytoplasm] => Undecylic Acid [extracellular]
   Genes: Slc27a4

4425. HMR 0183
   Undecylic Acid [extracellular] + 26.5078 prot_P51162 [cytoplasm] => Undecylic Acid [cytoplasm]
   Genes: Fabp6

4426. HMR 0183 (reversible)
   Undecylic Acid [cytoplasm] + 26.5078 prot_P51162 [cytoplasm] => Undecylic Acid [extracellular]
   Genes: Fabp6

4427. HMR 0183
   Undecylic Acid [extracellular] + 0.836697 prot_Q542H7 [cytoplasm] => Undecylic Acid [cytoplasm]
   Genes: Fabp4

4428. HMR 0183 (reversible)
   Undecylic Acid [cytoplasm] + 0.836697 prot_Q542H7 [cytoplasm] => Undecylic Acid [extracellular]
   Genes: Fabp4

4429. HMR 0183
   Undecylic Acid [extracellular] + 14.3538 prot_Q9DAK4 [cytoplasm] => Undecylic Acid [cytoplasm]
   Genes: Fabp12

4430. HMR 0183 (reversible)
   Undecylic Acid [cytoplasm] + 14.3538 prot_Q9DAK4 [cytoplasm] => Undecylic Acid [extracellular]
   Genes: Fabp12

4431. HMR 0183
   Undecylic Acid [extracellular] + 0.0713722 prot_A0A0A6YXB9 [cytoplasm] => Undecylic Acid [cytoplasm]
   Genes: Fabp9

4432. HMR 0183 (reversible)
   Undecylic Acid [cytoplasm] + 0.0713722 prot_A0A0A6YXB9 [cytoplasm] => Undecylic Acid [extracellular]
   Genes: Fabp9

4433. HMR 0183
   Undecylic Acid [extracellular] + 34.1609 prot_Q5EBJ0 [cytoplasm] => Undecylic Acid [cytoplasm]
   Genes: Fabp3

4434. HMR 0183 (reversible)
   Undecylic Acid [cytoplasm] + 34.1609 prot_Q5EBJ0 [cytoplasm] => Undecylic Acid [extracellular]
   Genes: Fabp3

4435. HMR 0183
   Undecylic Acid [extracellular] + 279.024 prot_Q3TN26 [cytoplasm] => Undecylic Acid [cytoplasm]
   Genes: Slc27a1

4436. HMR 0183 (reversible)
   Undecylic Acid [cytoplasm] + 279.024 prot_Q3TN26 [cytoplasm] => Undecylic Acid [extracellular]
   Genes: Slc27a1

4437. HMR 0183
   Undecylic Acid [extracellular] + 43.3941 prot_A0A0G2JFB7 [cytoplasm] => Undecylic Acid [cytoplasm]
   Genes: Cd36

4438. HMR 0183 (reversible)
   Undecylic Acid [cytoplasm] + 43.3941 prot_A0A0G2JFB7 [cytoplasm] => Undecylic Acid [extracellular]
   Genes: Cd36

4439. HMR 0183
   Undecylic Acid [extracellular] + 10.2764 prot_O88561 [cytoplasm] => Undecylic Acid [cytoplasm]
   Genes: Slc27a3

4440. HMR 0183 (reversible)
   Undecylic Acid [cytoplasm] + 10.2764 prot_O88561 [cytoplasm] => Undecylic Acid [extracellular]
   Genes: Slc27a3

4441. HMR 0183
   Undecylic Acid [extracellular] + 0.0149188 prot_P55050 [cytoplasm] => Undecylic Acid [cytoplasm]
   Genes: Fabp2

4442. HMR 0183 (reversible)
   Undecylic Acid [cytoplasm] + 0.0149188 prot_P55050 [cytoplasm] => Undecylic Acid [extracellular]
   Genes: Fabp2

4443. HMR 0183
   Undecylic Acid [extracellular] + 9.30673 prot_P12710 [cytoplasm] => Undecylic Acid [cytoplasm]
   Genes: Fabp1

4444. HMR 0183 (reversible)
   Undecylic Acid [cytoplasm] + 9.30673 prot_P12710 [cytoplasm] => Undecylic Acid [extracellular]
   Genes: Fabp1

4445. HMR 0183
   Undecylic Acid [extracellular] + 23.5859 prot_E9Q0H6 [cytoplasm] => Undecylic Acid [cytoplasm]
   Genes: Fabp7

4446. HMR 0183 (reversible)
   Undecylic Acid [cytoplasm] + 23.5859 prot_E9Q0H6 [cytoplasm] => Undecylic Acid [extracellular]
   Genes: Fabp7

4447. HMR 0183
   Undecylic Acid [extracellular] + 20.2231 prot_Q3TLH6 [cytoplasm] => Undecylic Acid [cytoplasm]
   Genes: Fabp5

4448. HMR 0183 (reversible)
   Undecylic Acid [cytoplasm] + 20.2231 prot_Q3TLH6 [cytoplasm] => Undecylic Acid [extracellular]
   Genes: Fabp5

4449. HMR 0191
   Tridecanoic Acid [extracellular] + 1.70767 prot_E9Q9W4 [cytoplasm] => Tridecanoic Acid [cytoplasm]
   Genes: Slc27a6

4450. HMR 0194
   Tridecanoic Acid [cytoplasm] + Adenosine Triphosphate [cytoplasm] + Water [cytoplasm] + 113.508 prot_Q8BPY1 [cytoplasm] => Tridecanoic Acid [extracellular] + Adenosine Diphosphate [cytoplasm] + Proton [cytoplasm] + Orthophosphate [cytoplasm]
   Genes: Abca1

4451. HMR 0191
   Tridecanoic Acid [extracellular] + 2.48483 prot_Q91VE0 [cytoplasm] => Tridecanoic Acid [cytoplasm]
   Genes: Slc27a4

4452. HMR 0191
   Tridecanoic Acid [extracellular] + 24.2988 prot_P51162 [cytoplasm] => Tridecanoic Acid [cytoplasm]
   Genes: Fabp6

4453. HMR 0191
   Tridecanoic Acid [extracellular] + 0.80836 prot_Q542H7 [cytoplasm] => Tridecanoic Acid [cytoplasm]
   Genes: Fabp4

4454. HMR 0191
   Tridecanoic Acid [extracellular] + 12.7908 prot_Q9DAK4 [cytoplasm] => Tridecanoic Acid [cytoplasm]
   Genes: Fabp12

4455. HMR 0191
   Tridecanoic Acid [extracellular] + 0.0705754 prot_A0A0A6YXB9 [cytoplasm] => Tridecanoic Acid [cytoplasm]
   Genes: Fabp9

4456. HMR 0191
   Tridecanoic Acid [extracellular] + 31.5191 prot_Q5EBJ0 [cytoplasm] => Tridecanoic Acid [cytoplasm]
   Genes: Fabp3

4457. HMR 0191
   Tridecanoic Acid [extracellular] + 251.376 prot_Q3TN26 [cytoplasm] => Tridecanoic Acid [cytoplasm]
   Genes: Slc27a1

4458. HMR 0191
   Tridecanoic Acid [extracellular] + 39.5386 prot_A0A0G2JFB7 [cytoplasm] => Tridecanoic Acid [cytoplasm]
   Genes: Cd36

4459. HMR 0191
   Tridecanoic Acid [extracellular] + 9.49323 prot_O88561 [cytoplasm] => Tridecanoic Acid [cytoplasm]
   Genes: Slc27a3

4460. HMR 0191
   Tridecanoic Acid [extracellular] + 0.0146101 prot_P55050 [cytoplasm] => Tridecanoic Acid [cytoplasm]
   Genes: Fabp2

4461. HMR 0191
   Tridecanoic Acid [extracellular] + 8.29259 prot_P12710 [cytoplasm] => Tridecanoic Acid [cytoplasm]
   Genes: Fabp1

4462. HMR 0191
   Tridecanoic Acid [extracellular] + 21.6346 prot_E9Q0H6 [cytoplasm] => Tridecanoic Acid [cytoplasm]
   Genes: Fabp7

4463. HMR 0191
   Tridecanoic Acid [extracellular] + 18.7373 prot_Q3TLH6 [cytoplasm] => Tridecanoic Acid [cytoplasm]
   Genes: Fabp5

4464. HMR 0203
   7Z-Tetradecenoic Acid [extracellular] + 1.63355 prot_E9Q9W4 [cytoplasm] => 7Z-Tetradecenoic Acid [cytoplasm]
   Genes: Slc27a6

4465. HMR 0207
   7Z-Tetradecenoic Acid [cytoplasm] + Adenosine Triphosphate [cytoplasm] + Water [cytoplasm] + 74.0294 prot_Q8BPY1 [cytoplasm] => 7Z-Tetradecenoic Acid [extracellular] + Adenosine Diphosphate [cytoplasm] + Proton [cytoplasm] + Orthophosphate [cytoplasm]
   Genes: Abca1

4466. HMR 0203
   7Z-Tetradecenoic Acid [extracellular] + 2.32776 prot_Q91VE0 [cytoplasm] => 7Z-Tetradecenoic Acid [cytoplasm]
   Genes: Slc27a4

4467. HMR 0203
   7Z-Tetradecenoic Acid [extracellular] + 20.4466 prot_P51162 [cytoplasm] => 7Z-Tetradecenoic Acid [cytoplasm]
   Genes: Fabp6

4468. HMR 0203
   7Z-Tetradecenoic Acid [extracellular] + 0.643085 prot_Q542H7 [cytoplasm] => 7Z-Tetradecenoic Acid [cytoplasm]
   Genes: Fabp4

4469. HMR 0203
   7Z-Tetradecenoic Acid [extracellular] + 1.02345 prot_Q9DAK4 [cytoplasm] => 7Z-Tetradecenoic Acid [cytoplasm]
   Genes: Fabp12

4470. HMR 0203
   7Z-Tetradecenoic Acid [extracellular] + 0.0671827 prot_A0A0A6YXB9 [cytoplasm] => 7Z-Tetradecenoic Acid [cytoplasm]
   Genes: Fabp9

4471. HMR 0203
   7Z-Tetradecenoic Acid [extracellular] + 27.3878 prot_Q5EBJ0 [cytoplasm] => 7Z-Tetradecenoic Acid [cytoplasm]
   Genes: Fabp3

4472. HMR 0203
   7Z-Tetradecenoic Acid [extracellular] + 167.076 prot_Q3TN26 [cytoplasm] => 7Z-Tetradecenoic Acid [cytoplasm]
   Genes: Slc27a1

4473. HMR 0203
   7Z-Tetradecenoic Acid [extracellular] + 9.94325 prot_A0A0G2JFB7 [cytoplasm] => 7Z-Tetradecenoic Acid [cytoplasm]
   Genes: Cd36

4474. HMR 0203
   7Z-Tetradecenoic Acid [extracellular] + 8.79766 prot_O88561 [cytoplasm] => 7Z-Tetradecenoic Acid [cytoplasm]
   Genes: Slc27a3

4475. HMR 0203
   7Z-Tetradecenoic Acid [extracellular] + 0.0135325 prot_P55050 [cytoplasm] => 7Z-Tetradecenoic Acid [cytoplasm]
   Genes: Fabp2

4476. HMR 0203
   7Z-Tetradecenoic Acid [extracellular] + 0.762632 prot_P12710 [cytoplasm] => 7Z-Tetradecenoic Acid [cytoplasm]
   Genes: Fabp1

4477. HMR 0203
   7Z-Tetradecenoic Acid [extracellular] + 19.1271 prot_E9Q0H6 [cytoplasm] => 7Z-Tetradecenoic Acid [cytoplasm]
   Genes: Fabp7

4478. HMR 0203
   7Z-Tetradecenoic Acid [extracellular] + 16.4781 prot_Q3TLH6 [cytoplasm] => 7Z-Tetradecenoic Acid [cytoplasm]
   Genes: Fabp5

4479. HMR 0208
   5Z-Tetradecenoic Acid [extracellular] + 1.59806 prot_E9Q9W4 [cytoplasm] => 5Z-Tetradecenoic Acid [cytoplasm]
   Genes: Slc27a6

4480. HMR 0211
   5Z-Tetradecenoic Acid [cytoplasm] + Adenosine Triphosphate [cytoplasm] + Water [cytoplasm] + 69.0787 prot_Q8BPY1 [cytoplasm] => 5Z-Tetradecenoic Acid [extracellular] + Adenosine Diphosphate [cytoplasm] + Proton [cytoplasm] + Orthophosphate [cytoplasm]
   Genes: Abca1

4481. HMR 0208
   5Z-Tetradecenoic Acid [extracellular] + 2.283 prot_Q91VE0 [cytoplasm] => 5Z-Tetradecenoic Acid [cytoplasm]
   Genes: Slc27a4

4482. HMR 0208
   5Z-Tetradecenoic Acid [extracellular] + 19.754 prot_P51162 [cytoplasm] => 5Z-Tetradecenoic Acid [cytoplasm]
   Genes: Fabp6

4483. HMR 0208
   5Z-Tetradecenoic Acid [extracellular] + 0.625424 prot_Q542H7 [cytoplasm] => 5Z-Tetradecenoic Acid [cytoplasm]
   Genes: Fabp4

4484. HMR 0208
   5Z-Tetradecenoic Acid [extracellular] + 0.950177 prot_Q9DAK4 [cytoplasm] => 5Z-Tetradecenoic Acid [cytoplasm]
   Genes: Fabp12

4485. HMR 0208
   5Z-Tetradecenoic Acid [extracellular] + 0.0654167 prot_A0A0A6YXB9 [cytoplasm] => 5Z-Tetradecenoic Acid [cytoplasm]
   Genes: Fabp9

4486. HMR 0208
   5Z-Tetradecenoic Acid [extracellular] + 26.8169 prot_Q5EBJ0 [cytoplasm] => 5Z-Tetradecenoic Acid [cytoplasm]
   Genes: Fabp3

4487. HMR 0208
   5Z-Tetradecenoic Acid [extracellular] + 160.138 prot_Q3TN26 [cytoplasm] => 5Z-Tetradecenoic Acid [cytoplasm]
   Genes: Slc27a1

4488. HMR 0208
   5Z-Tetradecenoic Acid [extracellular] + 9.18902 prot_A0A0G2JFB7 [cytoplasm] => 5Z-Tetradecenoic Acid [cytoplasm]
   Genes: Cd36

4489. HMR 0208
   5Z-Tetradecenoic Acid [extracellular] + 8.83024 prot_O88561 [cytoplasm] => 5Z-Tetradecenoic Acid [cytoplasm]
   Genes: Slc27a3

4490. HMR 0208
   5Z-Tetradecenoic Acid [extracellular] + 0.0132003 prot_P55050 [cytoplasm] => 5Z-Tetradecenoic Acid [cytoplasm]
   Genes: Fabp2

4491. HMR 0208
   5Z-Tetradecenoic Acid [extracellular] + 0.716045 prot_P12710 [cytoplasm] => 5Z-Tetradecenoic Acid [cytoplasm]
   Genes: Fabp1

4492. HMR 0208
   5Z-Tetradecenoic Acid [extracellular] + 18.7207 prot_E9Q0H6 [cytoplasm] => 5Z-Tetradecenoic Acid [cytoplasm]
   Genes: Fabp7

4493. HMR 0208
   5Z-Tetradecenoic Acid [extracellular] + 16.1719 prot_Q3TLH6 [cytoplasm] => 5Z-Tetradecenoic Acid [cytoplasm]
   Genes: Fabp5

4494. HMR 0215
   Adenosine Triphosphate [cytoplasm] + Water [cytoplasm] + 109.411 prot_Q8BPY1 [cytoplasm] + Pentadecanoic Acid [cytoplasm] => Adenosine Diphosphate [cytoplasm] + Proton [cytoplasm] + Orthophosphate [cytoplasm] + Pentadecanoic Acid [extracellular]
   Genes: Abca1

4495. Fatty acid transport via diffusion
   Pentadecanoic Acid [extracellular] => Pentadecanoic Acid [cytoplasm]
   MetaNetX MNXR103325

4496. Fatty acid transport via diffusion (reversible)
   Pentadecanoic Acid [cytoplasm] => Pentadecanoic Acid [extracellular]
   MetaNetX MNXR103325

4497. HMR 0232
   7Z-Hexadecenoic Acid [extracellular] + 1.61801 prot_E9Q9W4 [cytoplasm] => 7Z-Hexadecenoic Acid [cytoplasm]
   Genes: Slc27a6

4498. HMR 0235
   7Z-Hexadecenoic Acid [cytoplasm] + Adenosine Triphosphate [cytoplasm] + Water [cytoplasm] + 74.7814 prot_Q8BPY1 [cytoplasm] => 7Z-Hexadecenoic Acid [extracellular] + Adenosine Diphosphate [cytoplasm] + Proton [cytoplasm] + Orthophosphate [cytoplasm]
   Genes: Abca1

4499. HMR 0232
   7Z-Hexadecenoic Acid [extracellular] + 2.31318 prot_Q91VE0 [cytoplasm] => 7Z-Hexadecenoic Acid [cytoplasm]
   Genes: Slc27a4

4500. HMR 0232
   7Z-Hexadecenoic Acid [extracellular] + 20.0493 prot_P51162 [cytoplasm] => 7Z-Hexadecenoic Acid [cytoplasm]
   Genes: Fabp6

4501. HMR 0232
   7Z-Hexadecenoic Acid [extracellular] + 0.642071 prot_Q542H7 [cytoplasm] => 7Z-Hexadecenoic Acid [cytoplasm]
   Genes: Fabp4

4502. HMR 0232
   7Z-Hexadecenoic Acid [extracellular] + 1.13244 prot_Q9DAK4 [cytoplasm] => 7Z-Hexadecenoic Acid [cytoplasm]
   Genes: Fabp12

4503. HMR 0232
   7Z-Hexadecenoic Acid [extracellular] + 0.0667566 prot_A0A0A6YXB9 [cytoplasm] => 7Z-Hexadecenoic Acid [cytoplasm]
   Genes: Fabp9

4504. HMR 0232
   7Z-Hexadecenoic Acid [extracellular] + 26.286 prot_Q5EBJ0 [cytoplasm] => 7Z-Hexadecenoic Acid [cytoplasm]
   Genes: Fabp3

4505. HMR 0232
   7Z-Hexadecenoic Acid [extracellular] + 164.09 prot_Q3TN26 [cytoplasm] => 7Z-Hexadecenoic Acid [cytoplasm]
   Genes: Slc27a1

4506. HMR 0232
   7Z-Hexadecenoic Acid [extracellular] + 10.9852 prot_A0A0G2JFB7 [cytoplasm] => 7Z-Hexadecenoic Acid [cytoplasm]
   Genes: Cd36

4507. HMR 0232
   7Z-Hexadecenoic Acid [extracellular] + 8.67045 prot_O88561 [cytoplasm] => 7Z-Hexadecenoic Acid [cytoplasm]
   Genes: Slc27a3

4508. HMR 0232
   7Z-Hexadecenoic Acid [extracellular] + 0.0134527 prot_P55050 [cytoplasm] => 7Z-Hexadecenoic Acid [cytoplasm]
   Genes: Fabp2

4509. HMR 0232
   7Z-Hexadecenoic Acid [extracellular] + 0.78859 prot_P12710 [cytoplasm] => 7Z-Hexadecenoic Acid [cytoplasm]
   Genes: Fabp1

4510. HMR 0232
   7Z-Hexadecenoic Acid [extracellular] + 18.2552 prot_E9Q0H6 [cytoplasm] => 7Z-Hexadecenoic Acid [cytoplasm]
   Genes: Fabp7

4511. HMR 0232
   7Z-Hexadecenoic Acid [extracellular] + 15.7582 prot_Q3TLH6 [cytoplasm] => 7Z-Hexadecenoic Acid [cytoplasm]
   Genes: Fabp5

4512. HMR 0239
   Adenosine Triphosphate [cytoplasm] + Water [cytoplasm] + Margaric Acid [cytoplasm] + 106.059 prot_Q8BPY1 [cytoplasm] => Adenosine Diphosphate [cytoplasm] + Proton [cytoplasm] + Margaric Acid [extracellular] + Orthophosphate [cytoplasm]
   Genes: Abca1

4513. Fatty acid transport via diffusion
   Margaric Acid [extracellular] => Margaric Acid [cytoplasm]
   MetaNetX MNXR100688

4514. Fatty acid transport via diffusion (reversible)
   Margaric Acid [cytoplasm] => Margaric Acid [extracellular]
   MetaNetX MNXR100688

4515. HMR 0240
   10Z-Heptadecenoic Acid [extracellular] + 1.61175 prot_E9Q9W4 [cytoplasm] => 10Z-Heptadecenoic Acid [cytoplasm]
   Genes: Slc27a6

4516. HMR 0243
   10Z-Heptadecenoic Acid [cytoplasm] + Adenosine Triphosphate [cytoplasm] + Water [cytoplasm] + 75.0841 prot_Q8BPY1 [cytoplasm] => 10Z-Heptadecenoic Acid [extracellular] + Adenosine Diphosphate [cytoplasm] + Proton [cytoplasm] + Orthophosphate [cytoplasm]
   Genes: Abca1

4517. HMR 0240
   10Z-Heptadecenoic Acid [extracellular] + 2.30718 prot_Q91VE0 [cytoplasm] => 10Z-Heptadecenoic Acid [cytoplasm]
   Genes: Slc27a4

4518. HMR 0240
   10Z-Heptadecenoic Acid [extracellular] + 19.6863 prot_P51162 [cytoplasm] => 10Z-Heptadecenoic Acid [cytoplasm]
   Genes: Fabp6

4519. HMR 0240
   10Z-Heptadecenoic Acid [extracellular] + 0.641656 prot_Q542H7 [cytoplasm] => 10Z-Heptadecenoic Acid [cytoplasm]
   Genes: Fabp4

4520. HMR 0240
   10Z-Heptadecenoic Acid [extracellular] + 1.18587 prot_Q9DAK4 [cytoplasm] => 10Z-Heptadecenoic Acid [cytoplasm]
   Genes: Fabp12

4521. HMR 0240
   10Z-Heptadecenoic Acid [extracellular] + 0.0665819 prot_A0A0A6YXB9 [cytoplasm] => 10Z-Heptadecenoic Acid [cytoplasm]
   Genes: Fabp9

4522. HMR 0240
   10Z-Heptadecenoic Acid [extracellular] + 25.8567 prot_Q5EBJ0 [cytoplasm] => 10Z-Heptadecenoic Acid [cytoplasm]
   Genes: Fabp3

4523. HMR 0240
   10Z-Heptadecenoic Acid [extracellular] + 163.395 prot_Q3TN26 [cytoplasm] => 10Z-Heptadecenoic Acid [cytoplasm]
   Genes: Slc27a1

4524. HMR 0240
   10Z-Heptadecenoic Acid [extracellular] + 11.4465 prot_A0A0G2JFB7 [cytoplasm] => 10Z-Heptadecenoic Acid [cytoplasm]
   Genes: Cd36

4525. HMR 0240
   10Z-Heptadecenoic Acid [extracellular] + 8.72871 prot_O88561 [cytoplasm] => 10Z-Heptadecenoic Acid [cytoplasm]
   Genes: Slc27a3

4526. HMR 0240
   10Z-Heptadecenoic Acid [extracellular] + 0.01342 prot_P55050 [cytoplasm] => 10Z-Heptadecenoic Acid [cytoplasm]
   Genes: Fabp2

4527. HMR 0240
   10Z-Heptadecenoic Acid [extracellular] + 0.799536 prot_P12710 [cytoplasm] => 10Z-Heptadecenoic Acid [cytoplasm]
   Genes: Fabp1

4528. HMR 0240
   10Z-Heptadecenoic Acid [extracellular] + 17.9014 prot_E9Q0H6 [cytoplasm] => 10Z-Heptadecenoic Acid [cytoplasm]
   Genes: Fabp7

4529. HMR 0240
   10Z-Heptadecenoic Acid [extracellular] + 15.4721 prot_Q3TLH6 [cytoplasm] => 10Z-Heptadecenoic Acid [cytoplasm]
   Genes: Fabp5